long chain fatty acid ester synthesis (engineered) in an organism or community that the file does not name
Subsystem of Rectum.out.p_ctg.gfa.seq.fa.len.circular.fa.058 (ParkinsonLab/ChickenGIT_modeling), a genome-scale metabolic model of an organism or community that the file does not name. It holds 33 reactions.

- ATP + CoA + Butyrate → PPi + H+ + AMP + Butyryl-CoA in the cytosol. Butanoate:CoA ligase (AMP-forming) (EC 6.2.1.3), no gene assigned.
- ATP + CoA + Palmitate → PPi + H+ + AMP + Palmitoyl-CoA in the cytosol. Palmitate:CoA ligase (AMP-forming) (EC 6.2.1.3), no gene assigned.
- ATP + CoA + fa1 → PPi + AMP + fa1coa in the cytosol. FACOAL140(ISO) (EC 6.2.1.3), no gene assigned.
- ATP + CoA + fa4 → PPi + AMP + fa4coa in the cytosol. FACOAL150(anteiso) (EC 6.2.1.3), no gene assigned.
- ATP + CoA + fa3 → PPi + AMP + fa3coa in the cytosol. FACOAL150(ISO) (EC 6.2.1.3), no gene assigned.
- ATP + CoA + fa6 → PPi + AMP + fa6coa in the cytosol. FACOAL160(ISO) (EC 6.2.1.3), no gene assigned.
- ATP + CoA + fa12 → PPi + AMP + fa12coa in the cytosol. FACOAL170(anteiso) (EC 6.2.1.3), no gene assigned.
- ATP + CoA + fa11 → PPi + AMP + fa11coa in the cytosol. FACOAL170(ISO) (EC 6.2.1.3), no gene assigned.
- ATP + CoA + Myristic acid → PPi + H+ + AMP + Myristoyl-CoA in the cytosol. acyl-coenzyme A ligase (EC 6.2.1.3), no gene assigned.
- ATP [cytosol] + CoA [cytosol] + H+ [extracellular space] + Decanoate [extracellular space] → PPi [cytosol] + 2 H+ [cytosol] + AMP [cytosol] + Decanoyl-CoA [cytosol]. fatty-acid-CoA ligase (decanoate transport via vectoral Co-A coupling) (EC 6.2.1.3), no gene assigned.
- ATP [cytosol] + CoA [cytosol] + H+ [extracellular space] + ddca [extracellular space] → PPi [cytosol] + 2 H+ [cytosol] + AMP [cytosol] + Lauroyl-CoA [cytosol]. fatty-acid-CoA ligase (dodecanoate transport via vectoral Co-A coupling) (EC 6.2.1.3), no gene assigned.
- ATP [cytosol] + CoA [cytosol] + H+ [extracellular space] + Myristic acid [extracellular space] → PPi [cytosol] + 2 H+ [cytosol] + AMP [cytosol] + Myristoyl-CoA [cytosol]. fatty-acid-CoA ligase (tetradecanoate transport via vectoral Co-A coupling) (EC 6.2.1.3), no gene assigned.
- ATP [cytosol] + CoA [cytosol] + H+ [extracellular space] + tetradecenoate [extracellular space] → PPi [cytosol] + H+ [cytosol] + AMP [cytosol] + Tetradecenoyl-CoA [cytosol]. fatty-acid-CoA ligase (tetradecenoate transport via vectoral Co-A coupling) (EC 6.2.1.3), no gene assigned.
- ATP [cytosol] + CoA [cytosol] + H+ [extracellular space] + Palmitate [extracellular space] → PPi [cytosol] + 2 H+ [cytosol] + AMP [cytosol] + Palmitoyl-CoA [cytosol]. fatty-acid-CoA ligase (hexadecanoate transport via vectoral Co-A coupling) (EC 6.2.1.3), no gene assigned.
- ATP [cytosol] + CoA [cytosol] + H+ [extracellular space] + hexadecenoate [extracellular space] → PPi [cytosol] + H+ [cytosol] + AMP [cytosol] + Hexadecenoyl-CoA [cytosol]. fatty-acid-CoA ligase (hexadecenoate transport via vectoral Co-A coupling) (EC 6.2.1.3), no gene assigned.
- ATP [cytosol] + CoA [cytosol] + H+ [extracellular space] + ocdca [extracellular space] → PPi [cytosol] + 2 H+ [cytosol] + AMP [cytosol] + strcoa [cytosol]. fatty-acid-CoA ligase (octadecanoate transport via vectoral Co-A coupling) (EC 6.2.1.3), no gene assigned.
- ATP [cytosol] + CoA [cytosol] + H+ [extracellular space] + octadecenoate [extracellular space] → PPi [cytosol] + H+ [cytosol] + AMP [cytosol] + Octadecenoyl-CoA [cytosol]. fatty-acid-CoA ligase (octadecenoate transport via vectoral Co-A coupling) (EC 6.2.1.3), no gene assigned.
- ATP [cytosol] + CoA [cytosol] + H+ [extracellular space] + Hexanoate [extracellular space] → PPi [cytosol] + 2 H+ [cytosol] + AMP [cytosol] + Hexanoyl-CoA [cytosol]. fatty-acid-CoA ligase (hexanoate transport via vectoral Co-A coupling) (EC 6.2.1.3), no gene assigned.
- ATP [cytosol] + CoA [cytosol] + H+ [extracellular space] + octanoate [extracellular space] → PPi [cytosol] + 2 H+ [cytosol] + AMP [cytosol] + Octanoyl-CoA [cytosol]. fatty-acid-CoA ligase (octanoate transport via vectoral Co-A coupling) (EC 6.2.1.3), no gene assigned.
- ATP + CoA + octanoate → PPi + H+ + AMP + Octanoyl-CoA in the cytosol. octanoyl-CoA ligase (EC 6.2.1.3), no gene assigned.
- ATP + CoA + octadecynoate → PPi + AMP + Octadecynoyl-CoA in the cytosol. fatty-acid--CoA ligase (octadecynoate) (EC 6.2.1.3), no gene assigned.
- ATP + CoA + ocdca → PPi + H+ + AMP + strcoa in the cytosol. acyl-coenzyme A ligase (EC 6.2.1.3), no gene assigned.
- ATP + CoA + ddca → PPi + H+ + AMP + Lauroyl-CoA in the cytosol. acyl-coenzyme A ligase (EC 6.2.1.3), no gene assigned.
- ATP + CoA + Decanoate → PPi + H+ + AMP + Decanoyl-CoA in the cytosol. fatty-acid--CoA ligase (decanoate), peroxisomal (EC 6.2.1.3), no gene assigned.
- ATP + CoA + Fatty acid (Iso-C16:1) ⇌ PPi + H+ + AMP + Iso-C16:1 CoA in the cytosol. fatty-acid--CoA ligase (Iso-C16:1) (EC 6.2.1.3), no gene assigned.
- ATP + CoA + Fatty acid (Anteiso-C17:1) ⇌ PPi + H+ + AMP + Anteiso-C17:1 CoA in the cytosol. fatty-acid--CoA ligase (anteiso-C17:1) (EC 6.2.1.3), no gene assigned.
- ATP + CoA + Fatty acid (Iso-C17:1) ⇌ PPi + H+ + AMP + Iso-C17:1 CoA in the cytosol. fatty-acid--CoA ligase (Iso-C17:1) (EC 6.2.1.3), no gene assigned.
- ATP + CoA + fa1 → PPi + AMP + Iso-C14:0 CoA in the cytosol. fatty-acid--CoA ligase (Iso-C14:0) (EC 6.2.1.3), no gene assigned.
- ATP + CoA + fa4 → PPi + AMP + Anteiso-C15:0 CoA in the cytosol. fatty-acid--CoA ligase (anteiso-C15:0) (EC 6.2.1.3), no gene assigned.
- ATP + CoA + fa3 → PPi + AMP + Iso-C15:0 CoA in the cytosol. fatty-acid--CoA ligase (Iso-C15:0) (EC 6.2.1.3), no gene assigned.
- ATP + CoA + fa6 → PPi + AMP + Iso-C16:0 CoA in the cytosol. fatty-acid--CoA ligase (Iso-C16:0) (EC 6.2.1.3), no gene assigned.
- ATP + CoA + fa11 → PPi + AMP + Iso-C17:0 CoA in the cytosol. fatty-acid--CoA ligase (Iso-C17:0) (EC 6.2.1.3), no gene assigned.
- ATP + CoA + Oleate → PPi + H+ + AMP + cis-octadec-9-enoyl-coa in the cytosol. acyl coa transferase (c18:1(c9)) (EC 6.2.1.3), no gene assigned.